UTI89 (PaulineGHG/aucomana): methylerythritol phosphate pathway I
Organism: an organism or community that the file does not name
9 reactions and 9 genes.

1. 2-C-methyl-D-erythritol 4-phosphate cytidylyltransferase (2.7.7.60-RXN)
   H+ + 2-C-methyl-D-erythritol 4-phosphate + CTP → 4-(cytidine 5'-diphospho)-2-C-methyl-D-erythritol + diphosphate  (cytosol)
   Genes: UTI89_C3118

2. 4-diphosphocytidyl-2C-methyl-D-erythritol kinase (2.7.1.148-RXN)
   4-(cytidine 5'-diphospho)-2-C-methyl-D-erythritol + ATP → H+ + 2-phospho-4-(cytidine 5'-diphospho)-2-C-methyl-D-erythritol + ADP  (cytosol)
   Genes: UTI89_C1402

3. 2-C-methyl-D-erythritol 2,4-cyclodiphosphate synthase (RXN0-302)
   2-phospho-4-(cytidine 5'-diphospho)-2-C-methyl-D-erythritol → 2-C-methyl-D-erythritol-2,4-cyclodiphosphate + CMP  (cytosol)
   Genes: UTI89_C3117

4. 1-hydroxy-2-methyl-2-(E)-butenyl 4-diphosphate synthase (RXN-15878)
   2-C-methyl-D-erythritol-2,4-cyclodiphosphate + a reduced flavodoxin → (E)-4-hydroxy-3-methylbut-2-en-1-yl diphosphate + an oxidized flavodoxin + H2O + H+  (cytosol)
   Genes: UTI89_C2836

5. IspH protein (ISPH2-RXN)
   (E)-4-hydroxy-3-methylbut-2-en-1-yl diphosphate + 2 a reduced ferredoxin [iron-sulfur] cluster + 2 H+ → isopentenyl diphosphate + 2 an oxidized ferredoxin [iron-sulfur] cluster + H2O  (cytosol)
   Genes: (UTI89_C0031) or (UTI89_C0982)

6. isopentenyl-diphosphate delta-isomerase (IPPISOM-RXN)
   isopentenyl diphosphate ⇌ prenyl diphosphate  (cytosol)
   Genes: UTI89_C3274

7. IspH protein (RXN0-884)
   (E)-4-hydroxy-3-methylbut-2-en-1-yl diphosphate + 2 a reduced ferredoxin [iron-sulfur] cluster + 2 H+ → 2 an oxidized ferredoxin [iron-sulfur] cluster + prenyl diphosphate + H2O  (cytosol)
   Genes: (UTI89_C0031) or (UTI89_C0982)

8. 1-deoxy-D-xylulose-5-phosphate reductoisomerase (DXPREDISOM-RXN)
   2-C-methyl-D-erythritol 4-phosphate + NADP+ ⇌ 1-deoxy-D-xylulose 5-phosphate + NADPH + H+  (cytosol)
   Genes: UTI89_C0188

9. 1-deoxyxylulose-5-phosphate synthase (DXS-RXN)
   H+ + pyruvate + D-glyceraldehyde 3-phosphate → 1-deoxy-D-xylulose 5-phosphate + CO2  (cytosol)
   Genes: UTI89_C0443

Genes: UTI89_C1402, UTI89_C3118, UTI89_C0188, UTI89_C0443, UTI89_C3274, UTI89_C0031, UTI89_C0982, UTI89_C2836, UTI89_C3117